A KEGG organism pathway
Organism: Corynebacterium glutamicum MB001 (Prokaryotes > Bacteria > Actinomycetota > Corynebacterium) (part 6 of 6)
Genes are placed on KEGG's reference pathway by orthology. The organism may not use every step.

## Further reactions
  Urea <=> HCO3-. Urea + 2 H2O <=> HCO3- + 2 Ammonia (R13420, EC 3.5.1.5). Catalysed by urease subunit alpha: ureC (cgp_0115); urease subunit beta: ureB (cgp_0114); urease subunit gamma: ureA (cgp_0113).
  HCO3- <=> CO2. HCO3- + H+ <=> CO2 + H2O (R10092, EC 4.2.1.1). Catalysed by carbonic anhydrase: cynT (cgp_2954).
  ADP-glucose <=> alpha-Maltose 1-phosphate. ADP-glucose + D-Glucose 1-phosphate <=> ADP + alpha-Maltose 1-phosphate (R11530, EC 2.4.1.342). Catalysed by alpha-maltose-1-phosphate synthase: glgA (cgp_1268).
  alpha-Maltose 1-phosphate <=> Amylose. alpha-Maltose 1-phosphate + Amylose(n) <=> Orthophosphate + Amylose(n+2) (R09994, EC 2.4.99.16). Catalysed by starch synthase (maltosyl-transferring): glgE (cgp_1382).
  Starch <=> Dextrin. Starch <=> Dextrin + Maltose (R02112, EC 3.2.1.1). Catalysed by maltose alpha-D-glucosyltransferase / alpha-amylase: treS (cgp_2529).
  Maltodextrin <=> Maltose. Maltodextrin + H2O <=> Maltose (R11262, EC 3.2.1.1). Catalysed by maltose alpha-D-glucosyltransferase / alpha-amylase: treS.
  Maltose <=> alpha,alpha-Trehalose (R01557, EC 5.4.99.16). Catalysed by maltose alpha-D-glucosyltransferase / alpha-amylase: treS.
  Maltose <=> D-Glucose. Amylose + n D-Glucose <=> n Maltose (R05196, EC 2.4.1.25). Catalysed by 4-alpha-glucanotransferase: malQ.
  4a-Hydroxytetrahydrobiopterin <=> Dihydrobiopterin. 4a-Hydroxytetrahydrobiopterin <=> Dihydrobiopterin + H2O (R04734, EC 4.2.1.96). Catalysed by 4a-hydroxytetrahydrobiopterin dehydratase: cgp_0549.
  Tetrahydrobiopterin <=> 7,8-Dihydrobiopterin. Tetrahydrobiopterin + NADP+ <=> 7,8-Dihydrobiopterin + NADPH + H+ (R11765, EC 1.5.1.3). Catalysed by dihydrofolate reductase: cgp_0965.
  Galactosylceramide <=> GM4. Galactosylceramide + N-Acetylneuraminate <=> GM4 + H2O (R04018, EC 3.2.1.18). Catalysed by sialidase-1: cgp_1754, nanH (cgp_1756).
  Reduced FMN <=> FMN. Reduced FMN + NADP+ <=> FMN + NADPH + H+ (R05706, EC 1.5.1.38). Catalysed by FMN reductase: cgp_1850.
  Trimethylamine <=> Trimethylamine N-oxide. Trimethylamine + NADPH + H+ + Oxygen <=> Trimethylamine N-oxide + NADP+ + H2O (R05623, EC 1.14.13.148). Catalysed by trimethylamine monooxygenase: cgp_1292.
  Molybdoenzyme molybdenum cofactor <=> Guanylyl molybdenum cofactor. Molybdoenzyme molybdenum cofactor + GTP <=> Guanylyl molybdenum cofactor + Diphosphate (R11581, EC 2.7.7.77). Catalysed by molybdenum cofactor guanylyltransferase: mob (cgp_1350).
  5-Oxoproline <=> L-Glutamate. ATP + 5-Oxoproline + 2 H2O <=> ADP + Orthophosphate + L-Glutamate (R00251, EC 3.5.2.9). Catalysed by 5-oxoprolinase (ATP-hydrolysing) subunit A: cgp_1141.
  Propanoate <=> Propanoyl phosphate. ATP + Propanoate <=> ADP + Propanoyl phosphate (R01353, EC 2.7.2.1). Catalysed by acetate kinase: ackA.
  D-Tagatose 6-phosphate <=> D-Tagatose 1,6-bisphosphate. D-Tagatose 6-phosphate + ATP <=> D-Tagatose 1,6-bisphosphate + ADP (R03236, EC 2.7.1.11). Catalysed by ATP-dependent phosphofructokinase / diphosphate-dependent phosphofructokinase: pfk.
  myo-Inositol 4-phosphate <=> myo-Inositol. myo-Inositol 4-phosphate + H2O <=> myo-Inositol + Orthophosphate (R01186, EC 3.1.3.25). Catalysed by myo-inositol-1(or 4)-monophosphatase: suhB, impA.
  Putrescine <=> 4-Aminobutyraldehyde. Putrescine + Oxygen + H2O <=> 4-Aminobutyraldehyde + Ammonia + Hydrogen peroxide (R01151, EC 1.4.3.10). Catalysed by putrescine oxidase: cgp_0274.
  4-Aminobutyraldehyde <=> 4-Aminobutanoate. 4-Aminobutyraldehyde + NADP+ + H2O <=> 4-Aminobutanoate + NADPH + H+ (R01986, EC 1.2.1.3). Catalysed by aldehyde dehydrogenase (NAD+): betB, cgp_2953.
  4-Aminobutyraldehyde <=> 4-Aminobutanoate. 4-Aminobutyraldehyde + NAD+ + H2O <=> 4-Aminobutanoate + NADH + H+ (R02549, EC 1.2.1.3). Catalysed by aldehyde dehydrogenase (NAD+): betB, cgp_2953.
  3,4-Dihydroxymandelaldehyde <=> 3,4-Dihydroxyphenylethyleneglycol. 3,4-Dihydroxyphenylethyleneglycol + NAD+ <=> 3,4-Dihydroxymandelaldehyde + NADH + H+ (R04880, EC 1.1.1.1). Catalysed by alcohol dehydrogenase: cgp_0273; alcohol dehydrogenase, propanol-preferring: adhA.
  Creatinine <=> N-Methylhydantoin. Creatinine + H2O <=> N-Methylhydantoin + Ammonia (R02922, EC 3.5.4.21). Catalysed by cytosine/creatinine deaminase: codA.
  L-Glutamate 5-semialdehyde <=> L-Glutamate. L-Glutamate 5-semialdehyde + NAD+ + H2O <=> L-Glutamate + NADH + H+ (R00245, EC 1.2.1.88). Catalysed by RHH-type transcriptional regulator, proline utilization regulon repressor / proline dehydrogenase / delta 1-pyrroline-5-carboxylate dehydrogenase: putA.
  3'-Phosphoadenylyl sulfate <=> Adenylyl sulfate. 3'-Phosphoadenylyl sulfate + H2O <=> Adenylyl sulfate + Orthophosphate (R00508, EC 3.1.3.7). Catalysed by 3'(2'), 5'-bisphosphate nucleotidase: cgp_0967; bifunctional oligoribonuclease and PAP phosphatase NrnA: cgp_2174.
  UDP-L-arabinose <=> UDP-L-arabinofuranose (R09009, EC 5.4.99.9). Catalysed by UDP-galactopyranose mutase: glf.
  Raffinose <=> Melibiose. Raffinose + H2O <=> Melibiose + D-Fructose (R02410, EC 3.2.1.26). Catalysed by beta-fructofuranosidase: cgp_1267, scrB.
  Stachyose <=> D-Gal alpha 1->6D-Gal alpha 1->6D-Glucose. Stachyose + H2O <=> D-Gal alpha 1->6D-Gal alpha 1->6D-Glucose + D-Fructose (R03635, EC 3.2.1.26). Catalysed by beta-fructofuranosidase: cgp_1267, scrB.
  sn-Glycerol 3-phosphate <=> Glycerol. sn-Glycerol 3-phosphate + H2O <=> Glycerol + Orthophosphate (R00841, EC 3.1.3.21). Catalysed by glycerol-1-phosphatase: cgp_1598.
  sn-Glycerol 3-phosphate <=> Glycerone phosphate. sn-Glycerol 3-phosphate + NAD+ <=> Glycerone phosphate + NADH + H+ (R00842, EC 1.1.1.94). Catalysed by glycerol-3-phosphate dehydrogenase (NAD(P)+): gpsA (cgp_1492).
  sn-Glycerol 3-phosphate <=> Glycerone phosphate. sn-Glycerol 3-phosphate + NADP+ <=> Glycerone phosphate + NADPH + H+ (R00844, EC 1.1.1.94). Catalysed by glycerol-3-phosphate dehydrogenase (NAD(P)+): gpsA.
  sn-Glycerol 3-phosphate <=> Glycerol. ATP + Glycerol <=> ADP + sn-Glycerol 3-phosphate (R00847, EC 2.7.1.30). Catalysed by glycerol kinase: glpK (cgp_3198).
  sn-Glycerol 3-phosphate <=> Glycerone phosphate. sn-Glycerol 3-phosphate + FAD <=> Glycerone phosphate + FADH2 (R00848, EC 1.1.5.3). Catalysed by glycerol-3-phosphate dehydrogenase: glpD (cgp_1853).
  N-Acetyl-D-glucosamine 6-phosphate <=> D-Glucosamine 6-phosphate. N-Acetyl-D-glucosamine 6-phosphate + H2O <=> D-Glucosamine 6-phosphate + Acetate (R02059, EC 3.5.1.25). Catalysed by N-acetylglucosamine-6-phosphate deacetylase: nagA1 (cgp_2929).
  N-Acetyl-D-glucosamine 6-phosphate <=> N-Acetyl-D-mannosamine 6-phosphate (R02087, EC 5.1.3.9). Catalysed by N-acylglucosamine-6-phosphate 2-epimerase: nanE (cgp_2933).
  CDP-diacylglycerol <=> Phosphatidylglycerophosphate. CDP-diacylglycerol + sn-Glycerol 3-phosphate <=> CMP + Phosphatidylglycerophosphate (R01801, EC 2.7.8.5). Catalysed by CDP-diacylglycerol---glycerol-3-phosphate 3-phosphatidyltransferase: pgsA2 (cgp_2154).
  Cardiolipin <=> Phosphatidylglycerol. 2 Phosphatidylglycerol <=> Cardiolipin + Glycerol (R07390, EC 2.7.8.-). Catalysed by cardiolipin synthase A/B: cls (cgp_3037).
  D-Glucose 6-phosphate <=> D-Glucose. ATP + D-Glucose <=> ADP + D-Glucose 6-phosphate (R00299, EC 2.7.1.2). Catalysed by glucokinase: glk, cgp_2932.
  D-Glucose 6-phosphate <=> D-Fructose 6-phosphate (R00771, EC 5.3.1.9). Catalysed by glucose-6-phosphate isomerase: pgi.
  D-Glucose 6-phosphate <=> 1D-myo-Inositol 3-phosphate (R07324, EC 5.5.1.4). Catalysed by myo-inositol-1-phosphate synthase: ino1 (cgp_3323).
  Glutathione <=> Cys-Gly. Glutathione + H2O <=> Cys-Gly + L-Glutamate (R00494, EC 3.4.19.13). Catalysed by gamma-glutamyltranspeptidase / glutathione hydrolase: ggtB (cgp_1090).
  Cys-Gly <=> Glycine + L-Cysteine. Cys-Gly + H2O <=> L-Cysteine + Glycine (R00899, EC 3.4.11.1, 3.4.11.2). Catalysed by leucyl aminopeptidase: pepB (cgp_2419); aminopeptidase N: pepN (cgp_2662).
  Glutathione <=> (5-L-Glutamyl)-L-amino acid. Glutathione + L-Amino acid <=> Cys-Gly + (5-L-Glutamyl)-L-amino acid (R01262, EC 2.3.2.2). Catalysed by gamma-glutamyltranspeptidase / glutathione hydrolase: ggtB.
  R-S-Glutathione <=> R-S-Cysteinylglycine. R-S-Glutathione + H2O <=> R-S-Cysteinylglycine + L-Glutamate (R03916, EC 2.3.2.2). Catalysed by gamma-glutamyltranspeptidase / glutathione hydrolase: ggtB.
  R-S-Cysteinylglycine <=> S-Substituted L-cysteine. R-S-Cysteinylglycine + H2O <=> S-Substituted L-cysteine + Glycine (R04951, EC 3.4.11.1, 3.4.11.2). Catalysed by leucyl aminopeptidase: pepB; aminopeptidase N: pepN.
  Glutathione disulfide <=> Glutathione. Hydrogen peroxide + 2 Glutathione <=> Glutathione disulfide + 2 H2O (R00274, EC 1.11.1.9). Catalysed by glutathione peroxidase: gpx (cgp_2867).
  Nitroalkane <=> Nitrite. Ethylnitronate + Oxygen + Reduced FMN <=> Acetaldehyde + Nitrite + FMN + H2O (R00025, EC 1.13.12.16). Catalysed by nitronate monooxygenase: cgp_1068.
  L-Asparagine <=> L-Aspartate. L-Asparagine + H2O <=> L-Aspartate + Ammonia (R00485, EC 3.5.1.1). Catalysed by L-asparaginase: ansA (cgp_2352).
  L-Asparagine <=> L-Aspartate. ATP + L-Aspartate + L-Glutamine + H2O <=> AMP + Diphosphate + L-Asparagine + L-Glutamate (R00578, EC 6.3.5.4). Catalysed by asparagine synthase (glutamine-hydrolysing): ltsA (cgp_2410).
  ITP <=> IMP. ITP + H2O <=> IMP + Diphosphate (R00720, EC 3.6.1.66). Catalysed by XTP/dITP diphosphohydrolase: cgp_2751.
  ITP <=> IDP. ATP + IDP <=> ADP + ITP (R00722, EC 2.7.4.6). Catalysed by nucleoside-diphosphate kinase: ndk.
  Ethanol <=> Acetaldehyde. Ethanol + NADP+ <=> Acetaldehyde + NADPH + H+ (R00746, EC 1.1.1.2). Catalysed by alcohol dehydrogenase (NADP+): adhC (cgp_0400).
  Ethanol <=> Acetaldehyde. Ethanol + NAD+ <=> Acetaldehyde + NADH + H+ (R00754, EC 1.1.1.1). Catalysed by alcohol dehydrogenase: cgp_0273; alcohol dehydrogenase, propanol-preferring: adhA.
  Mannitol <=> D-Fructose. Mannitol + NAD+ <=> D-Fructose + NADH + H+ (R00868, EC 1.1.1.67). Catalysed by mannitol 2-dehydrogenase: mtlD (cgp_0143).
  Dolichyl phosphate D-mannose <=> GDP-mannose + Dolichyl phosphate. GDP-mannose + Dolichyl phosphate <=> GDP + Dolichyl phosphate D-mannose (R01009, EC 2.4.1.83). Catalysed by dolichol-phosphate mannosyltransferase: ppmC (cgp_1672).
  D-Ribose <=> D-Ribose 5-phosphate. ATP + D-Ribose <=> ADP + D-Ribose 5-phosphate (R01051, EC 2.7.1.15). Catalysed by ribokinase: rbsK1 (cgp_1546), rbsK2 (cgp_2554).
  O-Acetyl-L-homoserine <=> L-Homocysteine. O-Acetyl-L-homoserine + Hydrogen sulfide <=> L-Homocysteine + Acetate (R01287, EC 2.5.1.49). Catalysed by O-acetylhomoserine (thiol)-lyase: metY.
  5-Methylcytosine <=> Thymine. 5-Methylcytosine + H2O <=> Thymine + Ammonia (R01411, EC 3.5.4.1). Catalysed by cytosine/creatinine deaminase: codA.
  Cob(I)alamin <=> Cobamide coenzyme. ATP + Cob(I)alamin <=> Triphosphate + Cobamide coenzyme (R01492, EC 2.5.1.17). Catalysed by cob(I)alamin adenosyltransferase: pduO.
  Deoxycytidine <=> dCMP. dCMP + H2O <=> Deoxycytidine + Orthophosphate (R01664, EC 3.1.3.5). Catalysed by 5'-nucleotidase: cgp_0397; 5'-nucleotidase: cgp_2474.
  (R)-S-Lactoylglutathione <=> (R)-Lactate. (R)-S-Lactoylglutathione + H2O <=> Glutathione + (R)-Lactate (R01736, EC 3.1.2.6). Catalysed by hydroxyacylglutathione hydrolase: cgp_1856.
  O-Acetyl-L-homoserine <=> L-Homoserine. Acetyl-CoA + L-Homoserine <=> CoA + O-Acetyl-L-homoserine (R01776, EC 2.3.1.31). Catalysed by homoserine O-acetyltransferase/O-succinyltransferase: metX, cgp_0961.
  Quinate <=> 3-Dehydroquinate. Quinate + NAD+ <=> 3-Dehydroquinate + NADH + H+ (R01872, EC 1.1.1.24). Catalysed by quinate/shikimate dehydrogenase (NAD+): cgp_0504.
  O-Acetyl-L-homoserine <=> L-Homocysteine. O-Acetyl-L-homoserine + Thiosulfate + Thioredoxin + H+ <=> L-Homocysteine + Sulfite + Thioredoxin disulfide + Acetate (R02026). Catalysed by cystathionine gamma-synthase: metB, cgp_3086; O-acetylhomoserine (thiol)-lyase: metY.
  Imidazole-4-acetaldehyde <=> Imidazole-4-acetate. Imidazole-4-acetaldehyde + NAD+ + H2O <=> Imidazole-4-acetate + NADH + H+ (R04065, EC 1.2.1.3). Catalysed by aldehyde dehydrogenase (NAD+): betB, cgp_2953.
  Nicotinamide-beta-riboside <=> Nicotinamide D-ribonucleotide. Nicotinamide D-ribonucleotide + H2O <=> Nicotinamide-beta-riboside + Orthophosphate (R02323, EC 3.1.3.5). Catalysed by 5'-nucleotidase: cgp_0397; 5'-nucleotidase: cgp_2474.
  Nicotinamide D-ribonucleotide <=> NAD+. NAD+ + H2O <=> AMP + Nicotinamide D-ribonucleotide (R00103, EC 3.6.1.22). Catalysed by NAD+ diphosphatase: cgp_0888.
  Nicotinamide D-ribonucleotide <=> NAD+. ATP + Nicotinamide D-ribonucleotide <=> Diphosphate + NAD+ (R00137, EC 2.7.7.18). Catalysed by nicotinate-nucleotide adenylyltransferase: nadD.
  Nicotinamide D-ribonucleotide <=> Nicotinate D-ribonucleotide. Nicotinamide D-ribonucleotide + H2O <=> Nicotinate D-ribonucleotide + Ammonia (R02322, EC 3.5.1.42). Catalysed by nicotinamide-nucleotide amidase: cgp_2153.
  Deoxyuridine <=> dUMP. dUMP + H2O <=> Deoxyuridine + Orthophosphate (R02102, EC 3.1.3.5). Catalysed by 5'-nucleotidase: cgp_0397; 5'-nucleotidase: cgp_2474.
  beta-D-Fructose 6-phosphate <=> alpha-D-Glucose 6-phosphate. alpha-D-Glucose 6-phosphate <=> beta-D-Fructose 6-phosphate (R02740, EC 5.3.1.9). Catalysed by glucose-6-phosphate isomerase: pgi.
  2-Deoxy-D-ribose 5-phosphate <=> D-Glyceraldehyde 3-phosphate. 2-Deoxy-D-ribose 5-phosphate <=> D-Glyceraldehyde 3-phosphate + Acetaldehyde (R01066, EC 4.1.2.4). Catalysed by deoxyribose-phosphate aldolase: deoC (cgp_0458).
  2-Deoxy-D-ribose 5-phosphate <=> Deoxyribose. 2-Deoxy-D-ribose 5-phosphate + ADP <=> Deoxyribose + ATP (R02750, EC 2.7.1.15). Catalysed by ribokinase: rbsK1, rbsK2.
  3-Oxoacyl-[acyl-carrier protein] <=> (3R)-3-Hydroxyacyl-[acyl-carrier protein]. (3R)-3-Hydroxyacyl-[acyl-carrier protein] + NADP+ <=> 3-Oxoacyl-[acyl-carrier protein] + NADPH + H+ (R02767, EC 1.1.1.100). Catalysed by 3-oxoacyl-[acyl-carrier protein] reductase: cgp_0825.
  UDP-N-acetylmuramoyl-L-alanine <=> UDP-N-acetylmuramoyl-L-alanyl-D-glutamate. ATP + UDP-N-acetylmuramoyl-L-alanine + D-Glutamate <=> ADP + Orthophosphate + UDP-N-acetylmuramoyl-L-alanyl-D-glutamate (R02783, EC 6.3.2.9). Catalysed by UDP-N-acetylmuramoylalanine--D-glutamate ligase: murD (cgp_2371).
  UDP-N-acetylmuramoyl-L-alanyl-gamma-D-glutamyl-L-lysine <=> UDPMurNAc(oyl-L-Ala-D-gamma-Glu-L-Lys-D-Ala-D-Ala). ATP + UDP-N-acetylmuramoyl-L-alanyl-gamma-D-glutamyl-L-lysine + D-Alanyl-D-alanine <=> ADP + Orthophosphate + UDPMurNAc(oyl-L-Ala-D-gamma-Glu-L-Lys-D-Ala-D-Ala) (R04573, EC 6.3.2.10). Catalysed by UDP-N-acetylmuramoyl-tripeptide--D-alanyl-D-alanine ligase: murF.
  UDPMurNAc(oyl-L-Ala-D-gamma-Glu-L-Lys-D-Ala-D-Ala) <=> MurAc(oyl-L-Ala-D-gamma-Glu-L-Lys-D-Ala-D-Ala)-diphospho-undecaprenol. UDPMurNAc(oyl-L-Ala-D-gamma-Glu-L-Lys-D-Ala-D-Ala) + di-trans,poly-cis-Undecaprenyl phosphate <=> UMP + MurAc(oyl-L-Ala-D-gamma-Glu-L-Lys-D-Ala-D-Ala)-diphospho-undecaprenol (R05629, EC 2.7.8.13). Catalysed by phospho-N-acetylmuramoyl-pentapeptide-transferase: mraY.
  MurAc(oyl-L-Ala-D-gamma-Glu-L-Lys-D-Ala-D-Ala)-diphospho-undecaprenol <=> Undecaprenyl-diphospho-N-acetylmuramoyl-(N-acetylglucosamine)-L-alanyl-gamma-D-glutamyl-L-lysyl-D-alanyl-D-alanine. MurAc(oyl-L-Ala-D-gamma-Glu-L-Lys-D-Ala-D-Ala)-diphospho-undecaprenol + UDP-N-acetyl-alpha-D-glucosamine <=> Undecaprenyl-diphospho-N-acetylmuramoyl-(N-acetylglucosamine)-L-alanyl-gamma-D-glutamyl-L-lysyl-D-alanyl-D-alanine + UDP (R05662, EC 2.4.1.227). Catalysed by UDP-N-acetylglucosamine--N-acetylmuramyl-(pentapeptide) pyrophosphoryl-undecaprenol N-acetylglucosamine transferase: murG.
  Undecaprenyl-diphospho-N-acetylmuramoyl-(N-acetylglucosamine)-L-alanyl-gamma-D-glutamyl-L-lysyl-D-alanyl-D-alanine <=> Undecaprenyl-diphospho-N-acetylmuramoyl-(N-acetylglucosamine)-L-alanyl-D-isoglutaminyl-L-lysyl-D-alanyl-D-alanine. ATP + Undecaprenyl-diphospho-N-acetylmuramoyl-(N-acetylglucosamine)-L-alanyl-gamma-D-glutamyl-L-lysyl-D-alanyl-D-alanine + Ammonia <=> ADP + Orthophosphate + Undecaprenyl-diphospho-N-acetylmuramoyl-(N-acetylglucosamine)-L-alanyl-D-isoglutaminyl-L-lysyl-D-alanyl-D-alanine (R05030, EC 6.3.5.13). Catalysed by lipid II isoglutaminyl synthase (glutamine-hydrolysing): cobQ (cgp_0299); lipid II isoglutaminyl synthase (glutamine-hydrolysing): cgp_0300.
  XTP <=> Xanthosine 5'-phosphate. XTP + H2O <=> Xanthosine 5'-phosphate + Diphosphate (R02720, EC 3.6.1.66). Catalysed by XTP/dITP diphosphohydrolase: cgp_2751.
  Pantetheine <=> Pantetheine 4'-phosphate. ATP + Pantetheine <=> ADP + Pantetheine 4'-phosphate (R02971, EC 2.7.1.33). Catalysed by type I pantothenate kinase: coaA.
  3-Mercaptolactate <=> Mercaptopyruvate. 3-Mercaptolactate + NAD+ <=> Mercaptopyruvate + NADH + H+ (R03104, EC 1.1.1.27). Catalysed by L-lactate dehydrogenase: ldh.
  UDP-N-acetylmuramoyl-L-alanine <=> UDP-N-acetylmuramate. ATP + UDP-N-acetylmuramate + L-Alanine <=> ADP + Orthophosphate + UDP-N-acetylmuramoyl-L-alanine (R03193, EC 6.3.2.8). Catalysed by UDP-N-acetylmuramate--alanine ligase: ddl (cgp_2368).
  O-Acetyl-L-homoserine <=> L-Cystathionine. O-Acetyl-L-homoserine + L-Cysteine <=> L-Cystathionine + Acetate (R03217, EC 2.5.1.48). Catalysed by cystathionine gamma-synthase: metB, cgp_3086.
  4-Trimethylammoniobutanal <=> 4-Trimethylammoniobutanoate. 4-Trimethylammoniobutanal + NAD+ + H2O <=> 4-Trimethylammoniobutanoate + NADH + H+ (R03283, EC 1.2.1.3). Catalysed by aldehyde dehydrogenase (NAD+): betB, cgp_2953.
  2-Carboxy-2,5-dihydro-5-oxofuran-2-acetate <=> 3-Carboxy-cis,cis-muconate (R03307, EC 5.5.1.2). Catalysed by 3-carboxy-cis,cis-muconate cycloisomerase: cgp_2244, pcaB (cgp_2629).
  3-Carboxy-cis,cis-muconate <=> 3,4-Dihydroxybenzoate. 3,4-Dihydroxybenzoate + Oxygen <=> 3-Carboxy-cis,cis-muconate (R01631, EC 1.13.11.3). Catalysed by protocatechuate 3,4-dioxygenase, alpha subunit: pcaG (cgp_2630); protocatechuate 3,4-dioxygenase, beta subunit: pcaH (cgp_2631).
  2-Carboxy-2,5-dihydro-5-oxofuran-2-acetate <=> 2-Oxo-2,3-dihydrofuran-5-acetate. 2-Carboxy-2,5-dihydro-5-oxofuran-2-acetate <=> 2-Oxo-2,3-dihydrofuran-5-acetate + CO2 (R03470, EC 4.1.1.44). Catalysed by 4-carboxymuconolactone decarboxylase: cgp_1193, cgp_2628.
  Carbamate <=> Carbamoyl phosphate. ATP + Carbamate <=> ADP + Carbamoyl phosphate (R01395, EC 6.3.5.5). Catalysed by carbamoyl-phosphate synthase large subunit: carB; carbamoyl-phosphate synthase small subunit: carA.
  D-Allose 6-phosphate <=> D-Allulose 6-phosphate (R09030, EC 5.3.1.6). Catalysed by ribose 5-phosphate isomerase B: rpi.
  L-Selenocysteine <=> L-Alanine + Hydrogen selenide. L-Selenocysteine + Reduced acceptor <=> Hydrogen selenide + L-Alanine + Acceptor (R03599, EC 4.4.1.16). Catalysed by cysteine desulfurase / selenocysteine lyase: sufS (cgp_1761).
  Phylloquinone <=> Phylloquinol. Phylloquinone + NADH + H+ <=> Phylloquinol + NAD+ (R03816, EC 1.6.5.2). Catalysed by NAD(P)H dehydrogenase (quinone): qor2.
  Glutaminyl-tRNA <=> L-Glutamyl-tRNA(Gln). Glutaminyl-tRNA + L-Glutamate + Orthophosphate + ADP <=> L-Glutamyl-tRNA(Gln) + L-Glutamine + ATP + H2O (R03905, EC 6.3.5.7). Catalysed by aspartyl-tRNA(Asn)/glutamyl-tRNA(Gln) amidotransferase subunit A: gatA (cgp_1404); aspartyl-tRNA(Asn)/glutamyl-tRNA(Gln) amidotransferase subunit B: gatB (cgp_1420); aspartyl-tRNA(Asn)/glutamyl-tRNA(Gln) amidotransferase subunit C: gatC (cgp_1403).
  GM3 <=> Lactosylceramide. Lactosylceramide + N-Acetylneuraminate <=> GM3 + H2O (R03491, EC 3.2.1.18). Catalysed by sialidase-1: cgp_1754, nanH.
  Phenylpropanoate <=> cis-3-(Carboxy-ethyl)-3,5-cyclo-hexadiene-1,2-diol. Phenylpropanoate + Oxygen + NADH + H+ <=> cis-3-(Carboxy-ethyl)-3,5-cyclo-hexadiene-1,2-diol + NAD+ (R06782, EC 1.14.12.19). Catalysed by 3-phenylpropionate/trans-cinnamate dioxygenase ferredoxin reductase component: cgp_0639, cgp_2999.
  5-Hydroxyindoleacetaldehyde <=> 5-Hydroxyindoleacetate. 5-Hydroxyindoleacetaldehyde + NAD+ + H2O <=> 5-Hydroxyindoleacetate + H+ + NADH (R04903, EC 1.2.1.3). Catalysed by aldehyde dehydrogenase (NAD+): betB, cgp_2953.
  L-Selenocysteine <=> L-Selenocystathionine. O-Phosphorylhomoserine + L-Selenocysteine <=> L-Selenocystathionine + Orthophosphate (R04944, EC 2.5.1.48). Catalysed by cystathionine gamma-synthase: metB, cgp_3086.
  L-Selenocystathionine <=> Selenohomocysteine. L-Selenocystathionine + H2O <=> Selenohomocysteine + Ammonia + Pyruvate (R04941, EC 4.4.1.13). Catalysed by cysteine-S-conjugate beta-lyase: aecD.
  Selenohomocysteine <=> L-Selenomethionine. Selenohomocysteine + 5-Methyltetrahydropteroyltri-L-glutamate <=> L-Selenomethionine + Tetrahydropteroyltri-L-glutamate (R09365, EC 2.1.1.13, 2.1.1.14). Catalysed by 5-methyltetrahydrofolate--homocysteine methyltransferase: metH; 5-methyltetrahydropteroyltriglutamate--homocysteine methyltransferase: metE, cgp_2337.
  L-Selenomethionine <=> Selenomethionyl-tRNA(Met). ATP + L-Selenomethionine + tRNA(Met) <=> AMP + Diphosphate + Selenomethionyl-tRNA(Met) (R04773, EC 6.1.1.10). Catalysed by methionyl-tRNA synthetase: metS (cgp_1017).
  L-Selenocysteine <=> L-Selenocystathionine. O-Succinyl-L-homoserine + L-Selenocysteine <=> L-Selenocystathionine + Succinate (R04946, EC 2.5.1.48). Catalysed by cystathionine gamma-synthase: metB, cgp_3086.
  trans-3-Chloroacrylic acid <=> trans-3-Chloroallyl aldehyde. trans-3-Chloroallyl aldehyde + H2O <=> trans-3-Chloroacrylic acid + 2 H+ (R05237, EC 1.2.1.3). Catalysed by aldehyde dehydrogenase (NAD+): betB, cgp_2953.
  trans-3-Chloroallyl aldehyde <=> trans-3-Chloro-2-propene-1-ol. trans-3-Chloro-2-propene-1-ol + NAD+ <=> trans-3-Chloroallyl aldehyde + NADH + H+ (R05233, EC 1.1.1.1). Catalysed by alcohol dehydrogenase: cgp_0273; alcohol dehydrogenase, propanol-preferring: adhA.
  cis-3-Chloroacrylic acid <=> cis-3-Chloroallyl aldehyde. cis-3-Chloroallyl aldehyde + H2O <=> cis-3-Chloroacrylic acid + 2 H+ (R05238, EC 1.2.1.3). Catalysed by aldehyde dehydrogenase (NAD+): betB, cgp_2953.
  cis-3-Chloroallyl aldehyde <=> cis-3-Chloro-2-propene-1-ol. cis-3-Chloro-2-propene-1-ol + NAD+ <=> cis-3-Chloroallyl aldehyde + NADH + H+ (R05234, EC 1.1.1.1). Catalysed by alcohol dehydrogenase: cgp_0273; alcohol dehydrogenase, propanol-preferring: adhA.
  Chloroacetic acid <=> Chloroacetaldehyde. Chloroacetaldehyde + NAD+ + H2O <=> Chloroacetic acid + NADH + H+ (R05286, EC 1.2.1.3). Catalysed by aldehyde dehydrogenase (NAD+): betB, cgp_2953.
  2-Chloromaleylacetate <=> 2-Maleylacetate. 2-Chloromaleylacetate + NADH <=> 2-Maleylacetate + NAD+ + Cl- (R05355, EC 1.3.1.32). Catalysed by maleylacetate reductase: tfdF, tcbF.
  4-Chlorocatechol <=> 5-Chloro-2-hydroxymuconic semialdehyde. 4-Chlorocatechol + Oxygen <=> 5-Chloro-2-hydroxymuconic semialdehyde (R05406, EC 1.13.11.2). Catalysed by catechol 2,3-dioxygenase: cgp_2290.
  (R)-Lipoate <=> Lipoyl-AMP. ATP + (R)-Lipoate <=> Diphosphate + Lipoyl-AMP (R07770, EC 6.3.1.20). Catalysed by lipoate---protein ligase: lplA.
  2-Fluorobenzoate <=> 2-Fluorocyclohexadiene-cis,cis-1,2-diol-1-carboxylate. 2-Fluorobenzoate + NADH + H+ + Oxygen <=> 2-Fluorocyclohexadiene-cis,cis-1,2-diol-1-carboxylate + NAD+ (R08100, EC 1.14.12.10). Catalysed by benzoate/toluate 1,2-dioxygenase subunit alpha: benA; benzoate/toluate 1,2-dioxygenase subunit beta: cgp_2638; benzoate/toluate 1,2-dioxygenase reductase component: benC.
  3-Fluorobenzoate <=> 5-Fluorocyclohexadiene-cis,cis-1,2-diol-1-carboxylate. 3-Fluorobenzoate + NADH + H+ + Oxygen <=> 5-Fluorocyclohexadiene-cis,cis-1,2-diol-1-carboxylate + NAD+ (R08109, EC 1.14.12.10). Catalysed by benzoate/toluate 1,2-dioxygenase subunit alpha: benA; benzoate/toluate 1,2-dioxygenase subunit beta: cgp_2638; benzoate/toluate 1,2-dioxygenase reductase component: benC.
  5-Fluorocyclohexadiene-cis,cis-1,2-diol-1-carboxylate <=> 4-Fluorocatechol. 5-Fluorocyclohexadiene-cis,cis-1,2-diol-1-carboxylate + NAD+ <=> 4-Fluorocatechol + NADH + CO2 + H+ (R08112, EC 1.3.1.25). Catalysed by dihydroxycyclohexadiene carboxylate dehydrogenase: benD.
  4-Fluorocatechol <=> 3-Fluoro-cis,cis-muconate. 4-Fluorocatechol + Oxygen <=> 3-Fluoro-cis,cis-muconate (R08115, EC 1.13.11.1). Catalysed by catechol 1,2-dioxygenase: catA.
  3-Fluoro-cis,cis-muconate <=> 4-Fluoromuconolactone (R08116, EC 5.5.1.1). Catalysed by muconate cycloisomerase: catB.
  4-Fluorobenzoate <=> 4-Fluorocyclohexadiene-cis,cis-1,2-diol-1-carboxylate. 4-Fluorobenzoate + NADH + H+ + Oxygen <=> 4-Fluorocyclohexadiene-cis,cis-1,2-diol-1-carboxylate + NAD+ (R08110, EC 1.14.12.10). Catalysed by benzoate/toluate 1,2-dioxygenase subunit alpha: benA; benzoate/toluate 1,2-dioxygenase subunit beta: cgp_2638; benzoate/toluate 1,2-dioxygenase reductase component: benC.
  4-Fluorocyclohexadiene-cis,cis-1,2-diol-1-carboxylate <=> 4-Fluorocatechol. 4-Fluorocyclohexadiene-cis,cis-1,2-diol-1-carboxylate + NAD+ <=> 4-Fluorocatechol + NADH + CO2 + H+ (R08113, EC 1.3.1.25). Catalysed by dihydroxycyclohexadiene carboxylate dehydrogenase: benD.
  1D-chiro-Inositol <=> 1-Keto-D-chiro-inositol. 1D-chiro-Inositol + NAD+ <=> 1-Keto-D-chiro-inositol + NADH + H+ (R09951, EC 1.1.1.369). Catalysed by myo-inositol 2-dehydrogenase / D-chiro-inositol 1-dehydrogenase: iolG, idhA3, idhA1, idhA2.
  (S)-2-Aminobutanoate <=> 2-Oxobutanoate. (S)-2-Aminobutanoate + 2-Oxoglutarate <=> 2-Oxobutanoate + L-Glutamate (R10991, EC 2.6.1.42). Catalysed by branched-chain amino acid aminotransferase: ilvE.
  (R)-Lipoate <=> Enzyme N6-(lipoyl)lysine. ATP + (R)-Lipoate + [Lipoyl-carrier protein]-L-lysine <=> Protein N6-(lipoyl)lysine + AMP + Diphosphate (R11143, EC 6.3.1.20). Catalysed by lipoate---protein ligase: lplA.
  (R)-Lipoate <=> Lipoylprotein. ATP + (R)-Lipoate + Glycine cleavage system H <=> Lipoylprotein + AMP + Diphosphate (R12433, EC 6.3.1.20). Catalysed by lipoate---protein ligase: lplA.
  Dihydrolipoate <=> Dihydrolipoyl-AMP. ATP + Dihydrolipoate <=> Dihydrolipoyl-AMP + Diphosphate (R12434). Catalysed by lipoate---protein ligase: lplA.

## Other genes on the map
  atpB (cgp_1362): ATP synthase F0, [K02108]
  atpF (cgp_1364): ATP synthase F0, [K02109]
  atpE (cgp_1363): ATP synthase F0, [K02110]
  atpA (cgp_1366): ATP synthase F1, alpha chain [K02111; EC 7.1.2.2, 7.2.2.1]
  atpD (cgp_1368): ATP synthase F1, beta chain [K02112; EC 7.1.2.2, 7.2.2.1]
  atpH (cgp_1365): ATP synthase F1, delta subunit [K02113]
  atpC (cgp_1369): ATP synthase F1, epsilon chain [K02114]
  atpG (cgp_1367): ATP synthase F1, gamma chain [K02115]
  ctaD (cgp_2780): cytochrome [K02274; EC 7.1.1.9]
  ctaC (cgp_2409): cytochrome c oxidase subunit II [K02275; EC 7.1.1.9]
  ctaE (cgp_2406): cytochrome c oxidase subunit 3 [K02276; EC 7.1.1.9]
  nagB (cgp_2928): glucosamine-6-phosphate deaminase [K02564; EC 3.5.99.6]
  ftsI (cgp_2375): penicillin-binding protein [K03587; EC 3.4.16.4]
  vanA (cgp_2616): vanillate monooxygenase [K03862; EC 1.14.13.82]
  vanB (cgp_2617): vanillate O-demethylase oxidoreductase [K03863]
  ndh (cgp_1656): NADH dehydrogenase [K03885; EC 1.6.5.9]
  qcrC (cgp_2405): cytochrome c1 [K03889; EC 7.1.1.8]
  qcrA1 (cgp_2404): Rieske iron-sulfur protein [K03890; EC 7.1.1.8]
  qcrB (cgp_2403): cytochrome b [K03891; EC 7.1.1.8]
  pbpA (cgp_0060): D-alanyl-D-alanine carboxypeptidase [K05364]
  dac (cgp_0782): D-alanyl-D-alanine carboxypeptidase [K07258; EC 3.4.16.4]
  dacB (cgp_2987): serine-type D-Ala-D-Ala carboxypeptidase [K07259; EC 3.4.16.4, 3.4.21.-]
  cgp_0236: putative membrane protein [K13686; EC 2.4.2.46]
  cgp_3187: putative membrane protein [K13687; EC 2.4.2.-]
  cgp_2408: putative membrane protein [K27109; EC 7.1.1.9]
  cgp_0847: hypothetical protein [K27775]

This pathway is Metabolic pathways - Corynebacterium glutamicum MB001.
KEGG pathway cgm01100

## Modules complete in this genome
  Lysine biosynthesis, DAP dehydrogenase pathway, aspartate => lysine (M00526)
  Valine/isoleucine biosynthesis, pyruvate => valine / 2-oxobutanoate => isoleucine (M00019)
  Serine biosynthesis, glycerate-3P => serine (M00020)
  Cysteine biosynthesis, serine => cysteine (M00021)
  Shikimate pathway, phosphoenolpyruvate + erythrose-4P => chorismate (M00022)
  Tryptophan biosynthesis, chorismate => tryptophan (M00023)
  Tetrahydrofolate biosynthesis, GTP => THF (M00126)
  C10-C20 isoprenoid biosynthesis, bacteria (M00364)
  C10-C20 isoprenoid biosynthesis, archaea (M00365)
  Histidine biosynthesis, PRPP => histidine (M00026)
  Ornithine biosynthesis, glutamate => ornithine (M00028)
  De novo purine biosynthesis, PRPP + glutamine => IMP (M00048)
  Adenine ribonucleotide biosynthesis, IMP => ADP,ATP (M00049)
  Guanine ribonucleotide biosynthesis, IMP => GDP,GTP (M00050)
  Pyrimidine ribonucleotide biosynthesis, UMP => UDP/UTP,CDP/CTP (M00052)
  Deoxyribonucleotide biosynthesis, ADP/GDP/CDP/UDP => dATP/dGTP/dCTP/dUTP (M00053)
  beta-Oxidation, acyl-CoA synthesis (M00086)
  Citrate cycle, first carbon oxidation, oxaloacetate => 2-oxoglutarate (M00010)
  Citrate cycle, second carbon oxidation, 2-oxoglutarate => oxaloacetate (M00011)
  Glyoxylate cycle (M00012)
  Glycolysis, core module involving three-carbon compounds (M00002)
  Gluconeogenesis, oxaloacetate => fructose-6P (M00003)
  Pentose phosphate pathway (Pentose phosphate cycle) (M00004)
  PRPP biosynthesis, ribose-5P => PRPP (M00005)
  Pentose phosphate pathway, oxidative phase, glucose-6P => ribulose-5P (M00006)
  Glycolysis (Embden-Meyerhof pathway), glucose => pyruvate (M00001)
  Pantothenate biosynthesis, valine/L-aspartate => pantothenate (M00119)
  Pentose phosphate pathway, non-oxidative phase, fructose-6P => ribose-5P (M00007)
  Citrate cycle (TCA cycle, Krebs cycle) (M00009)
  Proline biosynthesis, glutamate => proline (M00015)
  Lysine biosynthesis, succinyl-DAP pathway, aspartate => lysine (M00016)
  Methionine biosynthesis, aspartate => homoserine => methionine (M00017)
  Threonine biosynthesis, aspartate => homoserine => threonine (M00018)
  Coenzyme A biosynthesis, pantothenate => CoA (M00120)
  C5 isoprenoid biosynthesis, non-mevalonate pathway (M00096)
  Propanoyl-CoA metabolism, propanoyl-CoA => succinyl-CoA (M00741)
  Cytochrome bc1 complex respiratory unit (M00151)
  Cytochrome c oxidase, prokaryotes (M00155)
  UDP-Glc biosynthesis, Glc => UDP-Glc (M00549)
  Benzoate degradation, benzoate => catechol / methylbenzoate => methylcatechol (M00551)
  Catechol ortho-cleavage, catechol => 3-oxoadipate (M00568)
  Isoleucine biosynthesis, threonine => 2-oxobutanoate => isoleucine (M00570)
  F-type ATPase, prokaryotes and chloroplasts (M00157)
  Phosphate acetyltransferase-acetate kinase pathway, acetyl-CoA => acetate (M00579)
  Leucine biosynthesis, 2-oxoisovalerate => 2-oxoisocaproate (M00432)
  Fatty acid biosynthesis, elongation (M00083)
  CAM (Crassulacean acid metabolism), dark (M00168)
  Pyruvate oxidation, pyruvate => acetyl-CoA (M00307)
  Arginine biosynthesis, ornithine => arginine (M00844)
  dTDP-L-Rha biosynthesis, Glc-1P => dTDP-L-Rha (M00793)
  Lipoic acid biosynthesis, plants and bacteria, octanoyl-ACP => dihydrolipoyl-E2/H (M00881)
  Pyrimidine deoxyribonucleotide biosynthesis, UDP => dTTP (M00938)
  Proline degradation, proline => glutamate (M00970)
  Heme biosynthesis, bacteria, glutamyl-tRNA => coproporphyrin III => heme (M00926)
  UDP-GlcNAc biosynthesis, prokaryotes, Fru-6P => UDP-GlcNAc (M00909)
  Pyridoxal phosphate biosynthesis, R5P + glyceraldehyde-3P + glutamine => pyridoxal-P (M00916)
  Thiamine salvage pathway, HMP/HET => TMP (M00899)
  UDP-MurNAc biosynthesis, Fru-6P => UDP-MurNAc (M00995)
  Galactofuranan biosynthesis, decaprenyl phosphate + UDP-GlcNAc (+ dTDP-Rha/UDP-Galf) => GL-5 (M00888)
  Mycolic acid biosynthesis, meromycolic acid + alpha-carboxyacyl-CoA + trehalose => TMM => TDM/mAGP/GMM (M00887)
  UDP-Galf biosynthesis, UDP-Glc => UDP-Galf (M01004)
  Methylcitrate cycle (M00982)
  GDP-Man biosynthesis, Fru-6P => GDP-Man (M01000)

## Related pathways
  Glycolysis / Gluconeogenesis; Citrate cycle (TCA cycle); Pentose phosphate pathway; Pentose and glucuronate interconversions; Fructose and mannose metabolism; Galactose metabolism; Ascorbate and aldarate metabolism; Fatty acid biosynthesis; Fatty acid degradation; Mycolic acid biosynthesis; Ubiquinone and other terpenoid-quinone biosynthesis; Oxidative phosphorylation; Arginine biosynthesis; Purine metabolism; Pyrimidine metabolism; Alanine, aspartate and glutamate metabolism; Glycine, serine and threonine metabolism; Monobactam biosynthesis; Cysteine and methionine metabolism; Valine, leucine and isoleucine degradation; Valine, leucine and isoleucine biosynthesis; Lysine biosynthesis; Lysine degradation; Arginine and proline metabolism; Carbapenem biosynthesis; Histidine metabolism; Tyrosine metabolism; Phenylalanine metabolism; Chlorocyclohexane and chlorobenzene degradation; Benzoate degradation; Fluorobenzoate degradation; Tryptophan metabolism; Phenylalanine, tyrosine and tryptophan biosynthesis; Novobiocin biosynthesis; beta-Alanine metabolism; Taurine and hypotaurine metabolism; Selenocompound metabolism; Cyanoamino acid metabolism; D-Amino acid metabolism; Glutathione metabolism; Starch and sucrose metabolism; Other glycan degradation; Other types of O-glycan biosynthesis; Mannose type O-glycan biosynthesis; Amino sugar and nucleotide sugar metabolism; Streptomycin biosynthesis; Polyketide sugar unit biosynthesis; Acarbose and validamycin biosynthesis; O-Antigen nucleotide sugar biosynthesis; O-Antigen repeat unit biosynthesis; Exopolysaccharide biosynthesis; Peptidoglycan biosynthesis; Teichoic acid biosynthesis; Glycerolipid metabolism; Inositol phosphate metabolism; Glycerophospholipid metabolism; Arabinogalactan biosynthesis - Mycobacterium; Sphingolipid metabolism; Pyruvate metabolism; Xylene degradation; Toluene degradation; Chloroalkane and chloroalkene degradation; Naphthalene degradation; Aminobenzoate degradation; Glyoxylate and dicarboxylate metabolism; Propanoate metabolism; Butanoate metabolism; C5-Branched dibasic acid metabolism; One carbon pool by folate; Methane metabolism; Carbon fixation by Calvin cycle; Other carbon fixation pathways; Thiamine metabolism; Riboflavin metabolism; Vitamin B6 metabolism; Nicotinate and nicotinamide metabolism; Pantothenate and CoA biosynthesis; Biotin metabolism; Lipoic acid metabolism; Folate biosynthesis; Porphyrin metabolism; Terpenoid backbone biosynthesis; Carotenoid biosynthesis; Nitrogen metabolism; Sulfur metabolism; Biosynthesis of various antibiotics; Biosynthesis of siderophore group nonribosomal peptides
